phenylethanol biosynthesis in an organism or community that the file does not name
Subsystem of Mada85 (Talon-Jost/SynCom), a genome-scale metabolic model of an organism or community that the file does not name. It holds 35 reactions and 5 genes.

- NAD + Ethanol <-> H+ + NADH + Acetaldehyde in the cytosol. Ethanol:NAD+ oxidoreductase (EC 1.1.1.1), encoded by gnl_DSMZ_unitig_0_quiver_consensus_2972140_2971001.
- NAD + Glycerol <-> H+ + NADH + D-Glyceraldehyde in the cytosol. Glycerol:NAD+ oxidoreductase (EC 1.1.1.21, 1.1.1.139), encoded by gnl_DSMZ_unitig_0_quiver_consensus_2972140_2971001 or gnl_DSMZ_unitig_0_quiver_consensus_3103275_3102448 or gnl_DSMZ_unitig_0_quiver_consensus_3231170_3232030.
- NAD + Retinol <-> H+ + NADH + Retinal in the cytosol. Retinol:NAD+ oxidoreductase (EC 1.1.1.1), encoded by gnl_DSMZ_unitig_0_quiver_consensus_2972140_2971001.
- H2O + O2 + Tryptamine -> H2O2 + NH3 + Indoleacetaldehyde in the cytosol. Tryptamine:oxygen oxidoreductase(deaminating)(flavin-containing) (EC 1.4.3.4, 1.4.3.9), encoded by gnl_DSMZ_unitig_0_quiver_consensus_1237589_1238872.
- H+ + NADH + Propanal <-> NAD + Optal in the cytosol. Propane-1,3-diol:NAD+ 1-oxidoreductase (EC 1.1.1.202), encoded by gnl_DSMZ_unitig_0_quiver_consensus_2963913_2965154 or gnl_DSMZ_unitig_0_quiver_consensus_2972140_2971001.
- H2O + O2 + Tyramine -> H2O2 + NH3 + 4-Hydroxyphenylacetaldehyde in the cytosol. Tyramine:oxygen oxidoreductase(deaminating)(flavin-containing) (EC 1.4.3.4, 1.4.3.9), encoded by gnl_DSMZ_unitig_0_quiver_consensus_1237589_1238872.
- NAD + Tyrosol <-> H+ + NADH + 4-Hydroxyphenylacetaldehyde in the cytosol. 4-Hydroxyphenylethanol:NAD+ oxidoreductase (EC 1.1.1.1), encoded by gnl_DSMZ_unitig_0_quiver_consensus_2972140_2971001.
- H2O + O2 + Aminoacetone -> H2O2 + NH3 + 2-Oxopropanal in the cytosol. Aminoacetone:oxygen oxidoreductase(deaminating)(flavin-containing) (EC 1.4.3.4, 1.4.3.9), encoded by gnl_DSMZ_unitig_0_quiver_consensus_1237589_1238872.
- H2O + O2 + Arterenol -> H2O2 + NH3 + 3,4-Dihydroxymandelaldehyde in the cytosol. 4-[(1R)-2-Amino-1-hydroxyethyl]-1,2-benzenediol:oxygen oxidoreductase(deaminating)(flavin-containing) (EC 1.4.3.4, 1.4.3.9), encoded by gnl_DSMZ_unitig_0_quiver_consensus_1237589_1238872.
- NAD + 3,4-Dihydroxyphenylethyleneglycol <-> H+ + NADH + 3,4-Dihydroxymandelaldehyde in the cytosol. 3,4-Dihydroxyphenylethyleneglycol:NAD+ oxidoreductase (EC 1.1.1.1), encoded by gnl_DSMZ_unitig_0_quiver_consensus_2972140_2971001.
- NAD + 2-phenylethanol <-> H+ + NADH + alpha-Tolualdehyde in the cytosol. Phenylethylalcohol:NAD+ oxidoreductase (EC 1.1.1.1), encoded by gnl_DSMZ_unitig_0_quiver_consensus_2972140_2971001.
- H2O + O2 + Phenethylamine -> H2O2 + NH3 + alpha-Tolualdehyde in the cytosol. Phenethylamine:oxygen oxidoreductase (deaminating) (EC 1.4.3.4, 1.4.3.9), encoded by gnl_DSMZ_unitig_0_quiver_consensus_1237589_1238872.
- H2O + O2 + Serotonin -> H2O2 + NH3 + 5-Hydroxyindoleacetaldehyde in the cytosol. 5-Hydroxytryptamine:oxygen oxidoreductase(deaminating)(flavin-containing) (EC 1.4.3.4, 1.4.3.9), encoded by gnl_DSMZ_unitig_0_quiver_consensus_1237589_1238872.
- H2O + O2 + L-Adrenaline -> H2O2 + Methanamine + 3,4-Dihydroxymandelaldehyde in the cytosol. 4-[(1R)-1-Hydroxy-2-(methylamino)ethyl]-1,2-benzenediol:oxygen oxidoreductase(deaminating)(flavin-containing) (EC 1.4.3.4, 1.4.3.9), encoded by gnl_DSMZ_unitig_0_quiver_consensus_1237589_1238872.
- H2O + O2 + N-Acetylputrescine -> H2O2 + NH3 + N4-Acetylaminobutanal in the cytosol. N-Acetylputrescine:oxygen oxidoreductase(deaminating)(flavin-containing) (EC 1.4.3.4, 1.4.3.9), encoded by gnl_DSMZ_unitig_0_quiver_consensus_1237589_1238872.
- H2O + O2 + Dopamine -> H2O2 + NH3 + Protocatechuatealdehyde in the cytosol. 4-(2-Aminoethyl)-1,2-benzenediol:oxygen oxidoreductase(deaminating)(flavin-containing) (EC 1.4.3.4, 1.4.3.9), encoded by gnl_DSMZ_unitig_0_quiver_consensus_1237589_1238872.
- H2O + O2 + 3-Methylhistamine -> H2O2 + NH3 + Methylimidazoleacetaldehyde in the cytosol. N-Methylhistamine:oxygen oxidoreductase (deaminating) (copper-containing) (EC 1.4.3.4, 1.4.3.9), encoded by gnl_DSMZ_unitig_0_quiver_consensus_1237589_1238872.
- NAD + 5beta-Cholestane-3alpha,7alpha,26-triol <-> H+ + NADH + 3alpha,7alpha-Dihydroxy-5beta-cholestan-26-al in the cytosol. rxn03282 (EC 1.1.1.1), encoded by gnl_DSMZ_unitig_0_quiver_consensus_2972140_2971001.
- H2O + O2 + 3-Methoxytyramine -> H2O2 + NH3 + 3-Methoxy-4-hydroxyphenylacetaldehyde in the cytosol. 3-Methoxytyramine:oxygen oxidoreductase (deaminating) (copper-containing) (EC 1.4.3.4, 1.4.3.9), encoded by gnl_DSMZ_unitig_0_quiver_consensus_1237589_1238872.
- H2O + O2 + L-Normetanephrine -> H2O2 + NH3 + 3-Methoxy-4-hydroxyphenylglycolaldehyde in the cytosol. L-Normetanephrine:oxygen oxidoreductase (deaminating) (copper-containing) (EC 1.4.3.4, 1.4.3.9), encoded by gnl_DSMZ_unitig_0_quiver_consensus_1237589_1238872.
- H2O + O2 + L-Metanephrine -> H2O2 + Methanamine + 3-Methoxy-4-hydroxyphenylglycolaldehyde in the cytosol. L-Metanephrine:oxygen oxidoreductase (deaminating) (flavin-containing) (EC 1.4.3.4, 1.4.3.9), encoded by gnl_DSMZ_unitig_0_quiver_consensus_1237589_1238872.
- O2 + 3-Hydroxykynurenamine -> H2O2 + NH3 + Quinoline-4,8-diol in the cytosol. 3-Hydroxykynurenamine:oxygen oxidoreductase(deaminating)(flavin-containing) (EC 1.4.3.4, 1.4.3.9), encoded by gnl_DSMZ_unitig_0_quiver_consensus_1237589_1238872.
- O2 + 5-Hydroxykynurenamine -> H2O2 + NH3 + Quinoline-4,6-diol in the cytosol. 5-Hydroxykynurenamine:oxygen oxidoreductase(deaminating)(flavin-containing) (EC 1.4.3.4, 1.4.3.9), encoded by gnl_DSMZ_unitig_0_quiver_consensus_1237589_1238872.
- NAD + Isoamyl alcohol <-> H+ + NADH + 3-Methylbutanal in the cytosol. 3-Methylbutanol:NAD(P) oxidoreductase (EC 1.1.1.1), encoded by gnl_DSMZ_unitig_0_quiver_consensus_2972140_2971001.
- NAD + 1-Naphthalenemethanol <-> H+ + NADH + 1-Naphthaldehyde in the cytosol. 1-hydroxymethylnaphthalene:NAD+ oxidoreductase (EC 1.1.1.1), encoded by gnl_DSMZ_unitig_0_quiver_consensus_2972140_2971001.
- NAD + (2-Naphthyl)methanol <-> H+ + NADH + 2-Naphthaldehyde in the cytosol. (2-naphthyl)methanol:NAD+ oxidoreductase (EC 1.1.1.1), encoded by gnl_DSMZ_unitig_0_quiver_consensus_2972140_2971001.
- H+ + NADH + Chloral hydrate -> H2O + NAD + Trichloroethanol in the cytosol. Trichloroethanol:NAD+ oxidoreductase (EC 1.1.1.1), encoded by gnl_DSMZ_unitig_0_quiver_consensus_2972140_2971001.
- H+ + NADH + Aldophosphamide <-> NAD + Alcophosphamide in the cytosol. alcophosphamide:NAD+ oxidoreductase (EC 1.1.1.1), encoded by gnl_DSMZ_unitig_0_quiver_consensus_2972140_2971001.
- NAD + 2-Phenyl-1,3-propanediol monocarbamate <-> H+ + NADH + 3-Carbamoyl-2-phenylpropionaldehyde in the cytosol. 2-phenyl-1,3-propanediol monocarbamate:NAD+ oxidoreductase (EC 1.1.1.1), encoded by gnl_DSMZ_unitig_0_quiver_consensus_2972140_2971001.
- NAD + 4-Hydroxy-5-phenyltetrahydro-1,3-oxazin-2-one <-> H+ + NADH + 5-Phenyl-1,3-oxazinane-2,4-dione in the cytosol. 4-hydroxy-5-phenyltetrahydro-1,3-oxazin-2-one:NAD+ oxidoreductase (EC 1.1.1.1), encoded by gnl_DSMZ_unitig_0_quiver_consensus_2972140_2971001.
- H2O + O2 + Didemethylcitalopram -> H2O2 + NH3 + Citalopram aldehyde in the cytosol. didemethylcitalopram:oxygen oxidoreductase(deaminating)(flavin-containing) (EC 1.4.3.4, 1.4.3.9), encoded by gnl_DSMZ_unitig_0_quiver_consensus_1237589_1238872.
- H2O + O2 + Citalopram -> H2O2 + Citalopram aldehyde + (CH3)2NH in the cytosol. Citalopram:oxygen oxidoreductase(deaminating)(flavin-containing) (EC 1.4.3.4, 1.4.3.9), encoded by gnl_DSMZ_unitig_0_quiver_consensus_1237589_1238872.
- H2O + O2 + Demethylcitalopram -> H2O2 + Methanamine + Citalopram aldehyde in the cytosol. Demethylcitalopram:oxygen oxidoreductase(deaminating)(flavin-containing) (EC 1.4.3.4, 1.4.3.9), encoded by gnl_DSMZ_unitig_0_quiver_consensus_1237589_1238872.
- NAD + trans-3-Chloro-2-propene-1-ol <-> H+ + NADH + 3-Chloroallyl aldehyde in the cytosol. trans-3-Chloro-2-propene-1-ol:NAD+ oxidoreductase (EC 1.1.1.1), encoded by gnl_DSMZ_unitig_0_quiver_consensus_2972140_2971001.
- NAD + cis-3-Chloro-2-propene-1-ol <-> H+ + NADH + cis-3-Chloroallyl aldehyde in the cytosol. cis-3-Chloro-2-propene-1-ol:NAD+ oxidoreductase (EC 1.1.1.1), encoded by gnl_DSMZ_unitig_0_quiver_consensus_2972140_2971001.

Genes: gnl_DSMZ_unitig_0_quiver_consensus_2972140_2971001, gnl_DSMZ_unitig_0_quiver_consensus_3103275_3102448, gnl_DSMZ_unitig_0_quiver_consensus_3231170_3232030, gnl_DSMZ_unitig_0_quiver_consensus_1237589_1238872, gnl_DSMZ_unitig_0_quiver_consensus_2963913_2965154